Primary amine metabolism in Escherichia coli KTE19
Subsystem of AGORA2 Escherichia coli KTE19, a genome-scale metabolic model of Escherichia coli KTE19, version 2.01. It holds 4 reactions and 6 genes.

- Water + N-Methyl-2-oxoglutaramate <=> 2-Oxoglutarate + methylammonium in the cytosol. N-Methyl-2-oxoglutaramate methylamidohydrolase, encoded by WP_001350194.1 or WE5_RS06285.
- p-Hydroxyphenylethanolamine <=> (4-hydroxyphenyl)acetaldehyde + Ammonium in the cytosol. Octopamine hydro-lyase (deaminating), encoded by WE5_RS14160 or WP_001313999.1.
- Flavin adenine dinucleotide oxidized + Water + trimethylamine => Flavin adenine dinucleotide reduced + proton + Trimethylamine N-oxide in the cytosol. NADH:trimethylamine-N-oxide oxidoreductase, irreversible, encoded by WE5_RS21570 or WE5_RS16215.
- 2 proton + Nicotinamide adenine dinucleotide - reduced + Trimethylamine N-oxide => Water + Nicotinamide adenine dinucleotide + trimethylamine in the cytosol. NADH:trimethylamine-N-oxide oxidorductase, irreversible, encoded by WE5_RS21570 or WE5_RS16215.

Genes: WE5_RS21570, WE5_RS16215, WP_001350194.1, WE5_RS06285, WE5_RS14160, WP_001313999.1